One subsystem of ZS_bin_9_pep (JianfengLiu1/Biohydrogen_GEMs_iMeta), a genome-scale metabolic model of an organism or community that the file does not name: 18 reactions and 9 genes.
The model file names no subsystems; reactions are grouped by the subsystem or pathway that their identifiers have in BiGG, VMH, KEGG or MetaCyc, so a group may be only a fragment of its pathway.

1. D-alanine-D-alanine dipeptidase, EC 3.4.13.22
   D-Alanyl-D-alanine + H2O -> 2 D-Alanine  (cytosol)
   Genes: ZS_bin_9_GM001820

2. L-alanyl-gamma-L-glutamate peptidase, EC 3.4.13.18
   L-alanine-L-glutamate + H2O -> L-Alanine + L-Glutamate  (cytosol)
   Genes: ZS_bin_9_GM000772

3. Murein D,D-endopeptidase (murein5px4p) (periplasm)
   H2O + Two disacharide linked murein units, pentapeptide crosslinked tetrapeptide (A2pm->D-ala) (middle of chain) -> Two linked disacharide pentapeptide and tetrapeptide murein units (uncrosslinked, middle of chain)  (periplasm)
   Genes: ZS_bin_9_GM001251

4. Murein D,D-endopeptidase (murein4px4px4p) (periplasm)
   H2O + Three disacharide linked murein units (tetrapeptide crosslinked tetrapeptide (A2pm->D-ala) & tetrapeptide corsslinked tetrapeptide (A2pm->D-ala)) (middle of chain) -> Three disacharide linked murein units (tetrapeptide crosslinked tetrapeptide (A2pm->D-ala), one uncrosslinked tetrapaptide) (middle of chain)  (periplasm)
   Genes: ZS_bin_9_GM001251

5. Murein lytic transglycosylase (murein4px4p4p) (periplasm)
   Three disacharide linked murein units (tetrapeptide crosslinked tetrapeptide (A2pm->D-ala), one uncrosslinked tetrapaptide) (middle of chain) -> N-Acetyl-D-glucosamine(anhydrous)N-Acetylmuramyl-tetrapeptide + Two disacharide linked murein units, tetrapeptide corsslinked tetrapeptide (A2pm->D-ala) (middle of chain)  (periplasm)
   Genes: ZS_bin_9_GM001819

6. N-Acetyl-D-glucosamine(anhydrous)N-Acetylmuramyl-tetrapeptide amidase (periplasm)
   N-Acetyl-D-glucosamine(anhydrous)N-Acetylmuramyl-tetrapeptide + H2O -> L-alanine-D-glutamate-meso-2,6-diaminoheptanedioate-D-alanine + N-Acetyl-D-glucosamine(anhydrous)N-Acetylmuramic acid  (periplasm)
   Genes: ZS_bin_9_GM001349

7. Tetrapeptide (LalaDgluMdapDala) transport via ABC system (periplasm)
   L-alanine-D-glutamate-meso-2,6-diaminoheptanedioate-D-alanine [periplasm] + ATP [cytosol] + H2O [cytosol] -> L-alanine-D-glutamate-meso-2,6-diaminoheptanedioate-D-alanine [cytosol] + ADP [cytosol] + H+ [cytosol] + Phosphate [cytosol]
   Genes: ZS_bin_9_GM000725

8. UDP-N-acetylmuramate:L-alanyl-gamma-D-glutamyl-meso-diaminopimelate-D-alanine ligase
   L-alanine-D-glutamate-meso-2,6-diaminoheptanedioate-D-alanine + ATP + UDP-N-acetylmuramate -> ADP + H+ + Phosphate + UDP-N-acetylmuramoyl-L-alanyl-D-gamma-glutamyl-meso-2,6-diaminopimelate-D-alanine  (cytosol)
   Genes: ZS_bin_9_GM000953

9. UDP-N-acetylmuramoyl-L-alanyl-D-gamma-glutamyl-meso-2,6-diaminopimelate-D-alanine L,D-carboxypeptidase
   H2O + UDP-N-acetylmuramoyl-L-alanyl-D-gamma-glutamyl-meso-2,6-diaminopimelate-D-alanine -> D-Alanine + UDP-N-acetylmuramoyl-L-alanyl-D-gamma-glutamyl-meso-2,6-diaminopimelate  (cytosol)

10. Murein D,D-endopeptidase (murein4px4p) (periplasm)
   H2O + Two disacharide linked murein units, tetrapeptide corsslinked tetrapeptide (A2pm->D-ala) (middle of chain) -> Two linked disacharide tetrapeptide murein units (uncrosslinked, middle of chain)  (periplasm)
   Genes: ZS_bin_9_GM001251

11. Murein lytic transglycosylase (murein4p4p) (periplasm)
   Two linked disacharide tetrapeptide murein units (uncrosslinked, middle of chain) -> 2 N-Acetyl-D-glucosamine(anhydrous)N-Acetylmuramyl-tetrapeptide  (periplasm)
   Genes: ZS_bin_9_GM001819

12. Murein L,D-endopeptidase (murein3px3p) (periplasm)
   H2O + Two disacharide linked murein units, tripeptide crosslinked tripeptide (A2pm->A2pm) (middle of chain) -> Two linked disacharide tripeptide murein units (uncrosslinked, middle of chain)  (periplasm)
   Genes: ZS_bin_9_GM000131 or ZS_bin_9_GM000973

13. Murein lytic transglycosylase (murein3p3p) (periplasm)
   Two linked disacharide tripeptide murein units (uncrosslinked, middle of chain) -> 2 N-Acetyl-D-glucosamine(anhydrous)N-Acetylmuramyl-tripeptide  (periplasm)
   Genes: ZS_bin_9_GM001819

14. N-Acetyl-D-glucosamine(anhydrous)N-Acetylmuramyl-tripeptide amidase (periplasm)
   N-Acetyl-D-glucosamine(anhydrous)N-Acetylmuramyl-tripeptide + H2O -> L-alanine-D-glutamate-meso-2,6-diaminoheptanedioate + N-Acetyl-D-glucosamine(anhydrous)N-Acetylmuramic acid  (periplasm)
   Genes: ZS_bin_9_GM001349

15. Tripeptide (LalaDgluMdap) transport via ABC system (periplasm)
   L-alanine-D-glutamate-meso-2,6-diaminoheptanedioate [periplasm] + ATP [cytosol] + H2O [cytosol] -> L-alanine-D-glutamate-meso-2,6-diaminoheptanedioate [cytosol] + ADP [cytosol] + H+ [cytosol] + Phosphate [cytosol]
   Genes: ZS_bin_9_GM000725

16. UDP-N-acetylmuramate:L-alanyl-gamma-D-glutamyl-meso-diaminopimelate ligase
   L-alanine-D-glutamate-meso-2,6-diaminoheptanedioate + ATP + UDP-N-acetylmuramate -> ADP + H+ + Phosphate + UDP-N-acetylmuramoyl-L-alanyl-D-gamma-glutamyl-meso-2,6-diaminopimelate  (cytosol)
   Genes: ZS_bin_9_GM000953

17. Murein L,D-endopeptidase (murein5px3p) (periplasm)
   H2O + Two disacharide linked murein units, pentapeptide corsslinked tripeptide (A2pm->A2pm) (middle of chain) -> Two linked disacharide pentapeptide and tripeptide murein units (uncrosslinked, middle of chain)  (periplasm)
   Genes: ZS_bin_9_GM000131 or ZS_bin_9_GM000973

18. Murein lytic transglycosylase (murein4p3p) (periplasm)
   Two linked disacharide tetrapeptide and tripeptide murein units (uncrosslinked, middle of chain) -> N-Acetyl-D-glucosamine(anhydrous)N-Acetylmuramyl-tripeptide + N-Acetyl-D-glucosamine(anhydrous)N-Acetylmuramyl-tetrapeptide  (periplasm)
   Genes: ZS_bin_9_GM001819

Genes: ZS_bin_9_GM000725, ZS_bin_9_GM001349, ZS_bin_9_GM001820, ZS_bin_9_GM000772, ZS_bin_9_GM001251, ZS_bin_9_GM000131, ZS_bin_9_GM000973, ZS_bin_9_GM001819, ZS_bin_9_GM000953

Subsystem: Murein Recycling